reduced_model_S16 (LewisLabUCSD/iCHO3K): ROS DETOXIFICATION
Organism: an organism or community that the file does not name
3 reactions and 2 genes.

- 2 hydrogen peroxide → 2 h2o + o2 in the cytosol. hydrogen-peroxide:hydrogen-peroxide oxidoreductase EC:1.11.1.6 (EC 1.11.1.21), encoded by Cat.
- 2 hydrogen peroxide → 2 h2o + o2 in the mitochondrion. catalase (EC 1.11.1.21, 1.11.1.6), encoded by Cat.
- 2 H+ + 2 superoxide anion → o2 + hydrogen peroxide in the mitochondrion. superoxide dismutase (EC 1.15.1.1), encoded by Sod2.

Genes: Cat, Sod2